One subsystem of gapfilled_cpd15352_c0 (C-CoMP-STC/GEM-mit1002), a genome-scale metabolic model of an organism or community that the file does not name: 12 reactions and 12 genes.
The model file names no subsystems; reactions are grouped by the subsystem or pathway that their identifiers have in BiGG, VMH, KEGG or MetaCyc, so a group may be only a fragment of its pathway.

- NAD + L-Malate <-> NADH + Oxaloacetate + H+ in the cytosol. (S)-malate:NAD+ oxidoreductase (EC 1.1.1.299, 1.1.1.37), encoded by 3380.
- H2O + Acetyl-CoA + Oxaloacetate -> CoA + H+ + Citrate in the cytosol. acetyl-CoA:oxaloacetate C-acetyltransferase (thioester-hydrolysing) (EC 2.3.3.1, 2.3.3.16, 2.3.3.3), encoded by 1864.
- Citrate <-> H2O + cis-Aconitate in the cytosol. citrate hydro-lyase (cis-aconitate-forming) (EC 4.2.1.3, 4.2.1.4), encoded by 747 or 754 or 362.
- Isocitrate <-> H2O + cis-Aconitate in the cytosol. isocitrate hydro-lyase (cis-aconitate-forming) (EC 4.2.1.3), encoded by 747 or 754 or 362.
- ATP + CoA + Succinate -> ADP + Phosphate + Succinyl-CoA in the cytosol. Succinate:CoA ligase (ADP-forming) (EC 6.2.1.5), encoded by 1872 and 1871.
- Succinyl-CoA + Dihydrolipoamide <-> CoA + S-Succinyldihydrolipoamide in the cytosol. succinyl-CoA:enzyme N6-(dihydrolipoyl)lysine S-succinyltransferase (EC 2.3.1.61), encoded by 1870.
- Lipoamide + 3-Carboxy-1-hydroxypropyl-ThPP <-> TPP + S-Succinyldihydrolipoamide in the cytosol. 3-Carboxy-1-hydroxypropyl-ThPP:lipoamde (EC 1.2.4.2), encoded by 1869.
- 2-Oxoglutarate + TPP + H+ -> CO2 + 3-Carboxy-1-hydroxypropyl-ThPP in the cytosol. 2-Oxoglutarate:Thiamin diphosphate 2-oxidoreductase(decarboxylating (EC 1.2.4.2), encoded by 1869.
- L-Malate <-> H2O + Fumarate in the cytosol. (S)-malate hydro-lyase (fumarate-forming) (EC 4.2.1.2), encoded by 1930 or 3061.
- NADP + Isocitrate <-> NADPH + H+ + Oxalosuccinate in the cytosol. Isocitrate:NADP+ oxidoreductase (decarboxylating) (EC 1.1.1.42), encoded by 1754.
- H+ + Oxalosuccinate -> CO2 + 2-Oxoglutarate in the cytosol. oxalosuccinate carboxy-lyase (2-oxoglutarate-forming) (EC 1.1.1.42, 4.1.1.-), encoded by 1754.
- NAD + Isocitrate -> NADH + CO2 + 2-Oxoglutarate in the cytosol. Isocitrate:NAD+ oxidoreductase (decarboxylating) (EC 1.1.1.286, 1.1.1.41), no gene assigned.

Subsystem: Citrate cycle (TCA cycle)